Cardiolipin Biosynthesis CL(8:0/11:0/14:0/14:0) (SMP0304425)

Organism: Mus musculus
Category: Metabolite Pathway / Metabolic
Propagated by homology from SMP0226443

Description
Cardiolipin (CL) is an important component of the inner mitochondrial membrane where it constitutes about 20% of the total lipid composition. It is essential for the optimal function of numerous enzymes that are involved in mitochondrial energy metabolism (Wikipedia). Cardiolipin biosynthesis occurs mainly in the mitochondria, but there also exists an alternative synthesis route for CDP-diacylglycerol that takes place in the endoplasmic reticulum. This second route may supplement this pathway. All membrane-localized enzymes are coloured dark green in the image. First, dihydroxyacetone phosphate (or glycerone phosphate) from glycolysis is used by the cytosolic enzyme glycerol-3-phosphate dehydrogenase [NAD(+)] to synthesize sn-glycerol 3-phosphate. Second, the mitochondrial outer membrane enzyme glycerol-3-phosphate acyltransferase esterifies an acyl-group to the sn-1 position of sn-glycerol 3-phosphate to form 1-acyl-sn-glycerol 3-phosphate (lysophosphatidic acid or LPA). Third, the enzyme 1-acyl-sn-glycerol-3-phosphate acyltransferase converts LPA into phosphatidic acid (PA or 1,2-diacyl-sn-glycerol 3-phosphate) by esterifying an acyl-group to the sn-2 position of the glycerol backbone. PA is then transferred to the inner mitochondrial membrane to continue cardiolipin synthesis. Fourth, magnesium-dependent phosphatidate cytidylyltransferase catalyzes the conversion of PA into CDP-diacylglycerol. Fifth, CDP-diacylglycerol--glycerol-3-phosphate 3-phosphatidyltransferase synthesizes phosphatidylglycerophosphate (PGP). Sixth, phosphatidylglycerophosphatase and protein-tyrosine phosphatase dephosphorylates PGP to form phosphatidylglycerol (PG). Last, cardiolipin synthase catalyzes the synthesis of cardiolipin by transferring a phosphatidyl group from a second CDP-diacylglycerol to PG. It requires a divalent metal cation cofactor.